A KEGG organism pathway
Organism: Encephalitozoon hellem (Eukaryotes > Fungi > Fungi incertae sedis > Microsporidia)
Projected from a reference pathway through KEGG orthologs, so not all of it need apply to this organism.

## Reactions
3-Oxopalmitoyl-CoA <=> Tetradecanoyl-CoA + Acetyl-CoA. Tetradecanoyl-CoA + Acetyl-CoA <=> CoA + 3-Oxopalmitoyl-CoA (R03991, EC 2.3.1.16). Catalysed by acetyl-CoA acyltransferase 1: EHEL_060890.
3-Oxotetradecanoyl-CoA <=> Lauroyl-CoA + Acetyl-CoA. Lauroyl-CoA + Acetyl-CoA <=> CoA + 3-Oxotetradecanoyl-CoA (R03858, EC 2.3.1.16). Catalysed by acetyl-CoA acyltransferase 1: EHEL_060890.
3-Oxododecanoyl-CoA <=> Decanoyl-CoA + Acetyl-CoA. Decanoyl-CoA + Acetyl-CoA <=> CoA + 3-Oxododecanoyl-CoA (R04742, EC 2.3.1.16). Catalysed by acetyl-CoA acyltransferase 1: EHEL_060890.
3-Oxodecanoyl-CoA <=> Octanoyl-CoA + Acetyl-CoA. Octanoyl-CoA + Acetyl-CoA <=> CoA + 3-Oxodecanoyl-CoA (R03778, EC 2.3.1.16). Catalysed by acetyl-CoA acyltransferase 1: EHEL_060890.
3-Oxooctanoyl-CoA <=> Hexanoyl-CoA + Acetyl-CoA. Hexanoyl-CoA + Acetyl-CoA <=> CoA + 3-Oxooctanoyl-CoA (R04747, EC 2.3.1.16). Catalysed by acetyl-CoA acyltransferase 1: EHEL_060890.
3-Oxohexanoyl-CoA <=> Butanoyl-CoA + Acetyl-CoA. Acetyl-CoA + Butanoyl-CoA <=> CoA + 3-Oxohexanoyl-CoA (R01177, EC 2.3.1.16). Catalysed by acetyl-CoA acyltransferase 1: EHEL_060890.
Acetoacetyl-CoA <=> Acetyl-CoA. 2 Acetyl-CoA <=> CoA + Acetoacetyl-CoA (R00238, EC 2.3.1.16). Catalysed by acetyl-CoA acyltransferase 1: EHEL_060890.
(6Z,9Z,12Z,15Z,18Z,21Z)-3-Oxotetracosahexaenoyl-CoA => (4Z,7Z,10Z,13Z,16Z,19Z)-Docosahexaenoyl-CoA. (4Z,7Z,10Z,13Z,16Z,19Z)-Docosahexaenoyl-CoA + Acetyl-CoA <=> CoA + (6Z,9Z,12Z,15Z,18Z,21Z)-3-Oxotetracosahexaenoyl-CoA (R07937, EC 2.3.1.16). Catalysed by acetyl-CoA acyltransferase 1: EHEL_060890.
(6Z,9Z,12Z,15Z,18Z)-3-Oxotetracosapentaenoyl-CoA => (4Z,7Z,10Z,13Z,16Z)-Docosapentaenoyl-CoA. (4Z,7Z,10Z,13Z,16Z)-Docosapentaenoyl-CoA + Acetyl-CoA <=> CoA + (6Z,9Z,12Z,15Z,18Z)-3-Oxotetracosapentaenoyl-CoA (R07953, EC 2.3.1.16). Catalysed by acetyl-CoA acyltransferase 1: EHEL_060890.
Hexadecanoic acid => Palmitoyl-CoA. ATP + Hexadecanoic acid + CoA <=> AMP + Palmitoyl-CoA + Diphosphate (R01280, EC 6.2.1.3). Catalysed by long-chain-fatty-acid---CoA ligase: EHEL_100900, EHEL_100920.
3-Hydroxyoctadecanoyl-CoA => (2E)-Octadecenoyl-CoA. 3-Hydroxyoctadecanoyl-CoA <=> (2E)-Octadecenoyl-CoA + H2O (R07760, EC 4.2.1.134). Catalysed by very-long-chain (3R)-3-hydroxyacyl-CoA dehydratase: EHEL_051560.

This pathway is Fatty acid metabolism - Encephalitozoon hellem.
KEGG pathway ehe01212
Class: Pathway map

## Modules complete in this genome
beta-Oxidation, acyl-CoA synthesis (M00086)
